Glycerolipid metabolism in an organism or community that the file does not name
Subsystem of TBepi2754 (celawson87/reverseEcology), a genome-scale metabolic model of an organism or community that the file does not name. It holds 3 reactions and 8 genes.
The model file names no subsystems; reactions are grouped by the subsystem or pathway that their identifiers have in BiGG, VMH, KEGG or MetaCyc, so a group may be only a fragment of its pathway.

reaction | equation | compartment | EC | gene rule | PMID
rxn00763_c: Glycerol:NAD+ oxidoreductase | NAD + Glycerol <=> D-Glyceraldehyde + NADH + H+ | cytosol | 1.1.1.-, 1.1.1.1, 1.1.1.21 | TBepi2754_CDS_2254 or TBepi2754_CDS_2176 or TBepi2754_CDS_1484 | -
rxn01286_c: D-Glyceraldehyde:NAD+ oxidoreductase | D-Glyceraldehyde + NAD + H2O => NADH + 2 H+ + Glycerate | cytosol | 1.2.1.3 | TBepi2754_CDS_1951 or TBepi2754_CDS_1900 or TBepi2754_CDS_1952 or TBepi2754_CDS_2226 | -
rxn00615_c: ATP:glycerol 3-phosphotransferase | Glycerol + ATP <=> ADP + Glycerol-3-phosphate | cytosol | 2.7.1.30 | TBepi2754_CDS_587 | -